One subsystem of KBase model GCF_000277795.1, a genome-scale metabolic model of Mycoplasma wenyonii str. Massachusetts: 6 reactions.
The model file names no subsystems; reactions are grouped by the subsystem or pathway that their identifiers have in BiGG, VMH, KEGG or MetaCyc, so a group may be only a fragment of its pathway.

1. sn-Glycerol-3-phosphate:NAD+ 2-oxidoreductase, EC 1.1.1.8, 1.1.1.94
   NADH + H+ + Glycerone-phosphate → NAD + Glycerol-3-phosphate  (cytosol)
   KEGG R00842

2. sn-Glycero-3-phosphoethanolamine glycerophosphohydrolase, EC 3.1.4.2, 3.1.4.46
   H+ + Glycerol-3-phosphate + Aminoethanol → H2O + Glycerophosphoethanolamine  (cytosol)
   KEGG R01470

3. Lysophospholipase L1 (2-acylglycerophosphoethanolamine, n-C18:1) (periplasm), EC 3.1.1.5
   H+ + Glycerophosphoethanolamine + octadecenoate → H2O + L-2-Lysophosphatidylethanolamine  (cytosol)

4. Phospholipase A2 (phosphatidylethanolamine, n-C18:0) (periplasm), EC 3.1.1.4
   3 H+ + ocdca + L-2-Lysophosphatidylethanolamine → H2O + phosphatidylethanolamine dioctadecanoyl  (cytosol)

5. cardiolipin hydrolase (periplasm, n-C18:0)
   1,2-dioctadecanoyl-sn-glycerol 3-phosphate + Phosphatidylglycerol dioctadecanoyl → H2O + cardiolipin tetraoctadecanoyl  (cytosol)

6. cardiolipin synthase (periplasmic, n-C18:0)
   Glycerol + cardiolipin tetraoctadecanoyl → 2 Phosphatidylglycerol dioctadecanoyl  (cytosol)

Subsystem: Glycerophospholipid metabolism